Glyoxylate and dicarboxylate metabolism in an organism or community that the file does not name
Subsystem of Unified Creole Potato Metabolic Model (oquinterol/GEMs-Phureja-Creole), a genome-scale metabolic model of an organism or community that the file does not name. It holds 15 reactions and 48 genes.
The model file names no subsystems; reactions are grouped by the subsystem or pathway that their identifiers have in BiGG, VMH, KEGG or MetaCyc, so a group may be only a fragment of its pathway.

- 2 H2O2 ⇌ 2 H2O + O2 in the cytosol. hydrogen-peroxide:hydrogen-peroxide oxidoreductase (EC 1.11.1.21, 1.11.1.6), encoded by g188526.t1 or g33008.t1 or g69086.t1 or g69088.t1.
- 2 H2O2 ⇌ 2 H2O + O2 in the compartment x0. hydrogen-peroxide:hydrogen-peroxide oxidoreductase (EC 1.11.1.21, 1.11.1.6), encoded by g188526.t1 or g33008.t1 or g69086.t1 or g69088.t1.
- O2 + Glycolate ⇌ H2O2 + Glyoxalate in the compartment x0. (S)-2-Hydroxy-acid:oxygen 2-oxidoreductase (EC 1.1.3.15), encoded by g117638.t1 or g118933.t1 or g123148.t1 or g126069.t1 or g131818.t1 or g150672.t1 or g160510.t1 or g178749.t1 or g41472.t1 or g47797.t1 or g47798.t1 or g47799.t1 or g47800.t1.
- D-threo-Isocitric acid ⇌ Succinate + Glyoxalate in the compartment x0. ICL (EC 4.1.3.1), encoded by g116987.t1 or g118127.t1.
- NAD + Formate ⇌ NADH + CO2 in the cytosol. Formate:NAD+ oxidoreductase (EC 1.17.1.9, 1.2.1.2), encoded by g11241.t1 or g14000.t1 or g193021.t1 or g201527.t1 or g34170.t1.
- NAD + Formate ⇌ NADH + CO2 in the m0. Formate:NAD+ oxidoreductase (EC 1.17.1.9, 1.2.1.2), encoded by g11241.t1 or g14000.t1 or g193021.t1 or g201527.t1 or g34170.t1.
- NAD + Glycine + Tetrahydrofolate ⇌ NADH + CO2 + NH3 + 5-10-Methylenetetrahydrofolate in the m0. glycine synthase (EC 1.4.4.2, 1.8.1.4, 2.1.2.10), encoded by g133821.t1 or g135849.t1 or g23210.t1 or g32719.t1 or g86471.t1 or g86473.t1 or g86499.t1.
- H2O + NAD + Glycolaldehyde ⇌ NADH + 2 H+ + Glycolate in the cytosol. glycolaldehyde:NAD+ oxidoreductase (EC 1.2.1.21), no gene assigned.
- H2O + 2-Phosphoglycolate ⇌ Phosphate + Glycolate in the cytosol. 2-Phosphoglycolate phosphohydrolase (EC 3.1.3.18), encoded by g175400.t1 or g176194.t1 or g49878.t1.
- H2O + 2-Phosphoglycolate ⇌ Phosphate + Glycolate in the n0. 2-Phosphoglycolate phosphohydrolase (EC 3.1.3.18), encoded by g175400.t1 or g176194.t1 or g49878.t1.
- O2 + D-Ribulose 1,5-bisphosphate ⇌ 2 H+ + 3-Phosphoglycerate + 2-Phosphoglycolate in the d0. D-Ribulose 1,5-bisphosphate carboxy-lyase (dimerizing) (EC 4.1.1.-, 4.1.1.39), encoded by g103683.t1 or g106415.t1 or g139171.t1 or g196785.t1 or g197803.t1 or g197805.t1 or g30702.t1 or g33351.t1 or g33353.t1 or g33354.t1 or g35173.t1 or g49796.t1 or g80289.t1 or g84008.t1.
- H2O + 2-Phosphoglycolate ⇌ Phosphate + Glycolate in the d0. 2-Phosphoglycolate phosphohydrolase (EC 3.1.3.18), encoded by g175400.t1 or g176194.t1 or g49878.t1.
- O2 + Glycolate ⇌ H2O2 + Glyoxalate in the d0. (S)-2-Hydroxy-acid:oxygen 2-oxidoreductase (EC 1.1.3.15), encoded by g117638.t1 or g118933.t1 or g123148.t1 or g126069.t1 or g131818.t1 or g150672.t1 or g160510.t1 or g178749.t1 or g41472.t1 or g47797.t1 or g47798.t1 or g47799.t1 or g47800.t1.
- O2 + D-Ribulose 1,5-bisphosphate ⇌ 2 H+ + 3-Phosphoglycerate + 2-Phosphoglycolate in the compartment x0. D-Ribulose 1,5-bisphosphate carboxy-lyase (dimerizing) (EC 4.1.1.-, 4.1.1.39), encoded by g103683.t1 or g106415.t1 or g139171.t1 or g196785.t1 or g197803.t1 or g197805.t1 or g30702.t1 or g33351.t1 or g33353.t1 or g33354.t1 or g35173.t1 or g49796.t1 or g80289.t1 or g84008.t1.
- D-threo-Isocitric acid ⇌ Succinate + Glyoxalate in the cytosol. ICL (EC 4.1.3.1), encoded by g116987.t1 or g118127.t1.

Genes: g188526.t1, g33008.t1, g69086.t1, g69088.t1, g117638.t1, g118933.t1, g123148.t1, g126069.t1, g131818.t1, g150672.t1, g160510.t1, g178749.t1, g41472.t1, g47797.t1, g47798.t1, g47799.t1, g47800.t1, g11241.t1, g14000.t1, g193021.t1, g201527.t1, g34170.t1, g133821.t1, g135849.t1, g23210.t1, g32719.t1, g86471.t1, g86473.t1, g86499.t1, g175400.t1, g176194.t1, g49878.t1, g103683.t1, g106415.t1, g139171.t1, g196785.t1, g197803.t1, g197805.t1, g30702.t1, g33351.t1, g33353.t1, g33354.t1, g35173.t1, g49796.t1, g80289.t1, g84008.t1, g116987.t1, g118127.t1